1898206.0 (lanl/friendlyNets): Pantothenate and CoA biosynthesis
Organism: Spirochaetaceae bacterium
13 reactions and 12 genes.
The model file names no subsystems; reactions are grouped by the subsystem or pathway that their identifiers have in BiGG, VMH, KEGG or MetaCyc, so a group may be only a fragment of its pathway.

1. 2,3-Dihydroxy-3-methylbutanoate hydro-lyase, EC 4.2.1.9
   2,3-Dihydroxy-isovalerate → 3-Methyl-2-oxobutanoate + H2O  (cytosol)
   Genes: UCG00206.1 or UCG00191.1 or UCF95922.1

2. 5,10-Methylenetetrahydrofolate:3-methyl-2-oxobutanoate hydroxymethyltransferase, EC 2.1.2.11
   H2O + 3-Methyl-2-oxobutanoate + 5-10-Methylenetetrahydrofolate ⇌ Tetrahydrofolate + 2-Dehydropantoate  (cytosol)
   Genes: UCF98123.1 or UCG00221.1

3. (R)-Pantoate:NADP+ 2-oxidoreductase, EC 1.1.1.169
   Pantoate + NADP ⇌ 2-Dehydropantoate + NADPH + H+  (cytosol)
   Genes: UCF96240.1 or UCF97545.1 or UCF96559.1 or UCF96753.1

4. CoA:apo-[acyl-carrier-protein] pantetheinephosphotransferase, EC 2.7.8.-, 2.7.8.7
   apo-ACP + CoA ⇌ Adenosine 3-5-bisphosphate + ACP  (cytosol)
   Genes: UCF97148.1

5. ATP:pantothenate 4'-phosphotransferase, EC 2.7.1.33
   PAN + ATP → 4-phosphopantothenate + ADP + H+  (cytosol)
   Genes: UCF96274.1

6. (R)-4'-Phosphopantothenate:L-cysteine ligase, EC 6.3.2.5
   CTP + L-Cysteine + 4-phosphopantothenate → PPi + CMP + 2 H+ + (R)-4'-Phosphopantothenoyl-L-cysteine  (cytosol)

7. N-[(R)-4'-Phosphopantothenoyl]-L-cysteine carboxy-lyase, EC 4.1.1.36
   H+ + (R)-4'-Phosphopantothenoyl-L-cysteine → CO2 + Phosphopantetheine  (cytosol)

8. ATP:pantetheine-4'-phosphate adenylyltransferase, EC 2.7.7.3
   Phosphopantetheine + ATP → Dephospho-CoA + PPi  (cytosol)
   Genes: UCG00149.1

9. ATP:dephospho-CoA 3'-phosphotransferase, EC 2.7.1.24
   ATP + Dephospho-CoA → ADP + CoA + H+  (cytosol)

10. ATP:pantothenate 4'-phosphotransferase, EC 2.7.1.33
   N-Pantothenoylcysteine + ATP → (R)-4'-Phosphopantothenoyl-L-cysteine + ADP + H+  (cytosol)
   Genes: UCF96274.1

11. ATP:pantothenate 4'-phosphotransferase, EC 2.7.1.33, 2.7.1.34
   Pantetheine + ATP → ADP + H+ + Phosphopantetheine  (cytosol)
   Genes: UCF96274.1

12. ATP:(R)-pantoate 4-phosphotransferase, EC 2.7.1.169
   ATP + Pantoate → ADP + H+ + (2R)-2-hydroxy-3,3-dimethyl-4-(phosphonatooxy)butanoate  (cytosol)

13. (R)-4-phosphopantoate:beta-alanine ligase (AMP-forming), EC 6.3.2.36
   (2R)-2-hydroxy-3,3-dimethyl-4-(phosphonatooxy)butanoate + ATP + beta-Alanine → PPi + AMP + 2 H+ + 4-phosphopantothenate  (cytosol)